AGORA2 Salmonella enterica subsp enterica serovar Agona str 35 H 08: Fatty acid oxidation
Organism: Salmonella enterica subsp enterica serovar Agona str 35 H 08
21 reactions and 19 genes.

- Acetyl-CoA + Butanoyl-CoA <-> 3-Oxohexanoyl-CoA + Coenzyme A in the cytosol. acetyl-CoA C-acyltransferase (butanoyl-CoA) (r) (EC 2.3.1.16), encoded by (WP_000438781.1 or WP_001248128.1 or SA35_RS26245 or SA35_RS21350) or (SA35_RS08490 or SA35_RS26245 or WP_000665980.1 or SA35_RS21350).
- Acetyl-CoA + Hexanoyl-CoA (n-C6:0CoA) <-> 3-Oxooctanoyl-CoA + Coenzyme A in the cytosol. acetyl-CoA C-acyltransferase (hexanoyl-CoA) (r) (EC 2.3.1.16), encoded by WP_001248128.1 or WP_000438781.1 or SA35_RS26245 or SA35_RS21350.
- Acetyl-CoA + Octanoyl-CoA (n-C8:0CoA) <-> 3-Oxodecanoyl-CoA + Coenzyme A in the cytosol. acetyl-CoA C-acyltransferase (octanoyl-CoA) (r) (EC 2.3.1.16), encoded by WP_001248128.1 or WP_000438781.1 or SA35_RS26245 or SA35_RS21350.
- Acetyl-CoA + Decanoyl-CoA (n-C10:0CoA) <-> 3-Oxododecanoyl-CoA + Coenzyme A in the cytosol. acetyl-CoA C-acyltransferase (decanoyl-CoA) (r) (EC 2.3.1.16), encoded by SA35_RS21350 or SA35_RS26245 or WP_000438781.1 or WP_001248128.1.
- Acetyl-CoA + Dodecanoyl-CoA (n-C12:0CoA) <-> 3-Oxotetradecanoyl-CoA + Coenzyme A in the cytosol. acetyl-CoA C-acyltransferase (dodecanoyl-CoA) (r) (EC 2.3.1.16), encoded by SA35_RS26245 or WP_000438781.1 or WP_001248128.1 or SA35_RS21350.
- Acetyl-CoA + Tetradecanoyl-CoA (n-C14:0CoA) <-> 3-oxopalmitoyl-CoA(4-) + Coenzyme A in the cytosol. acetyl-CoA C-acyltransferase (tetradecanoyl-CoA) (r) (EC 2.3.1.16), encoded by SA35_RS26245 or WP_000438781.1 or WP_001248128.1 or SA35_RS21350.
- Water + O-Acylcarnitine <-> R total + L-Carnitine + proton in the cytosol. O-Acylcarnitine acylhydrolase, encoded by SA35_RS26900 or WP_000815468.1.
- L-Carnitine + crotonobetainyl-CoA <-> L-Carnitinyl-CoA + crotonobetaine in the cytosol. crotonobetainyl-CoA: carnitine CoA transferase (EC 2.8.3.21), encoded by SA35_RS09430.
- gamma-butyrobetainyl-CoA + Nicotinamide adenine dinucleotide <-> crotonobetainyl-CoA + proton + Nicotinamide adenine dinucleotide - reduced in the cytosol. Butyrobetainyl-CoA conversion to crotonobetainyl-CoA, no gene assigned.
- cis,cis-11,14-eicosadienoyl-CoA + Water -> Coenzyme A + Cis,Cis-11,14-Eicosadienoic Acid + proton in the cytosol. Acylcoa Hydrolase, Cis, Cis-11, 14-Eicosadienoyl Coenzyme A, encoded by SA35_RS18920 or WP_000425488.1.
- (13Z,16Z)-Docosadi-13,16-enoyl-CoA + Water <-> Coenzyme A + 13,16-Docosadienoic acid + 2 proton in the cytosol. (13Z,16Z)-Docosadi-13,16-enoyl-CoA hydrolase, encoded by WP_000425488.1 or SA35_RS18920.
- Water + Octanoyl-ACP (n-C8:0ACP) -> acyl carrier protein + proton + octanoate (n-C8:0) in the cytosol. fatty-acyl-ACP hydrolase (EC 3.1.2.21), encoded by WP_000425488.1 or SA35_RS18920.
- acyl carrier protein + Acetyl-CoA <-> Acetyl-ACP + Coenzyme A in the cytosol. Acetyl Coenzyme A Acp Transacylase (EC 2.3.1.38), encoded by SA35_RS10380 and SA35_RS10400.
- Decanoyl-ACP (n-C10:0ACP) + Water <-> acyl carrier protein + caprate + proton in the cytosol. fatty-acyl-ACP hydrolase, encoded by WP_000425488.1 or SA35_RS18920.
- acyl carrier protein + Malonyl-CoA <-> Coenzyme A + Malonyl-[acyl-carrier protein] in the cytosol. Malonyl Coenzyme A-Acp Transacylase (EC 2.3.1.85), encoded by SA35_RS10385.
- (S)-3-Hydroxyacyl-CoA + Nicotinamide adenine dinucleotide <-> 3-Oxoacyl-CoA + proton + Nicotinamide adenine dinucleotide - reduced in the cytosol. (3S)-3-Hydroxyacyl-CoA:NAD+ oxidoreductase, encoded by SA35_RS21355 or SA35_RS26250.
- clupanodonyl CoA + Water -> clupanodonic acid + Coenzyme A + proton in the cytosol. Palmitoyl Coenzyme A Hydrolase (EC 3.1.2.2), encoded by SA35_RS18920 or WP_000425488.1.
- 11Z,14Z,17Z-Eicosatrienoyl Coenzyme A + Water -> 11,14,17-Eicosatrienoic acid + Coenzyme A + proton in the cytosol. Palmitoyl Coenzyme A Hydrolase (EC 3.1.2.2), encoded by WP_000425488.1 or SA35_RS18920.
- adrenyl coenzyme A + Water -> adrenic acid + Coenzyme A + proton in the cytosol. Palmitoyl Coenzyme A Hydrolase (EC 3.1.2.2), encoded by WP_000425488.1 or SA35_RS18920.
- O2 + Palmitoyl-CoA (n-C16:0CoA) + All-trans-Retinol -> Retinyl Palmitate + Coenzyme A + Water in the cytosol. Palmitoyl-CoA:retinol O-acyltransferase, encoded by SA35_RS21595 or WP_000086692.1.
- Water + leukotriene C4(2-) <-> L-glutamate + Leukotriene D4 in the cytosol. (5-Glutamyl)-Peptide:Amino-Acid 5-Glutamyltransferase Arachidonic Acid Metabolism (EC 3.4.19.14), encoded by WP_001113057.1.